One subsystem of Path2Models BMID000000140917, a genome-scale metabolic model of Thermococcus onnurineus (strain NA1): 23 reactions and 41 genes.
The model assigns no subsystems; reactions are grouped by the KEGG pathway of their KEGG reaction, so a group may be only a fragment of its pathway. Arrows are two-way because the pipeline did not curate directions.

1. sarcosine:oxygen oxidoreductase (demethylating), EC 1.5.3.1
   H2O + sarcosine + dioxygen ⇌ hydrogen peroxide + glycine + formaldehyde  (intracellular)
   Genes: TON_RS06410 [TON_1265] or TON_RS06430 [TON_1268] or TON_RS06480 [TON_1281] or TON_RS06485 [TON_1282] or MetaCyc_GC7X_1304_MONOMER or MetaCyc_GC7X_1317_MONOMER or MetaCyc_GC7X_1318_MONOMER
   KEGG R00610

2. sarcosine:electron-transfer flavoprotein oxidoreductase (demethylating), EC 1.5.8.3
   H2O + Electron-transferring flavoprotein + sarcosine ⇌ a reduced electron-transfer flavoprotein + glycine + formaldehyde  (intracellular)
   Genes: TON_RS06410 [TON_1265] or TON_RS06430 [TON_1268] or TON_RS06480 [TON_1281] or TON_RS06485 [TON_1282]
   KEGG R00611

3. 5,10-Methylenetetrahydrofolate:glycine hydroxymethyltransferase, EC 2.1.2.1
   (6R)-5,10-methylenetetrahydrofolate + H2O + glycine ⇌ L-serine + (6S)-5,6,7,8-tetrahydrofolate  (intracellular)
   Genes: glyA [TON_0821] or gcvT [TON_1494] or MetaCyc_GC7X_849_MONOMER
   KEGG R00945

4. O-phospho-L-serine phosphohydrolase, EC 3.1.3.2, 3.1.3.26, 3.1.3.3, 3.1.3.8
   H2O + O-phospho-L-serine ⇌ L-serine + phosphate  (intracellular)
   Genes: TON_RS05890 [TON_1161] or TON_RS05950 [TON_1175] or MetaCyc_GC7X_1193_MONOMER or MetaCyc_GC7X_1207_MONOMER
   KEGG R00582

5. L-serine hydro-lyase [adding 1-C-(indol-3-yl)glycerol 3-phosphate; L-tryptophan and glyceraldehyde-3-phosphate-forming], EC 4.2.1.20
   H2O + D-glyceraldehyde 3-phosphate + L-tryptophan zwitterion ⇌ L-serine + (1S,2R)-1-C-(indol-3-yl)glycerol 3-phosphate(2-)  (intracellular)
   Genes: TON_RS00775 [TON_0147] or MetaCyc_GC7X_156_MONOMER
   KEGG R02722

6. L-Serine:glyoxylate aminotransferase, EC 2.6.1.45
   L-serine + glyoxylate ⇌ glycine + 3-hydroxypyruvate  (intracellular)
   Genes: glyA [TON_0821] or MetaCyc_GC7X_62_MONOMER or MetaCyc_GC7X_974_MONOMER
   KEGG R00588

7. Acetyl-CoA:glycine C-acetyltransferase, EC 2.3.1.29, 2.3.1.37
   H(+) + CoA + L-2-amino-3-oxobutanoate ⇌ acetyl-CoA(4-) + glycine  (intracellular)
   Genes: kbl [TON_1415] or MetaCyc_GC7X_1459_MONOMER
   KEGG R00371

8. glycine:lipoylprotein oxidoreductase (decarboxylating and acceptor-aminomethylating), EC 1.4.4.2
   CO(2) + S(8)-aminomethyldihydrolipoylprotein ⇌ glycine + lipoylprotein  (intracellular)
   Genes: gcvPA [TON_0213] or gcvPB [TON_0214]
   KEGG R03425

9. D-Glycerate:NAD+ 2-oxidoreductase, EC 1.1.1.26, 1.1.1.29, 1.1.1.79, 1.1.1.81
   H(+) + NADH(2-) + 3-hydroxypyruvate ⇌ D-glycerate + NAD(+)  (intracellular)
   Genes: gyaR [TON_0945]
   KEGG R01388

10. ATP:(R)-glycerate 2-phosphotransferase, EC 2.7.1.165, 2.7.1.31
   H(+) + 2-phospho-D-glycerate + ADP ⇌ D-glycerate + ATP  (intracellular)
   Genes: TON_RS06220 [TON_1228] or MetaCyc_GC7X_769_MONOMER or MetaCyc_GC7X_1261_MONOMER
   KEGG R08572

11. D-Glycerate:NADP+ 2-oxidoreductase, EC 1.1.1.79, 1.1.1.81, 1.1.1.92
   H(+) + 3-hydroxypyruvate + NADPH ⇌ D-glycerate + NADP(+)  (intracellular)
   Genes: gyaR [TON_0945]
   KEGG R01392

12. ATP:(R)-glycerate 3-phosphotransferase, EC 2.7.1.31
   H(+) + 3-phospho-D-glycerate + ADP ⇌ D-glycerate + ATP  (intracellular)
   Genes: MetaCyc_GC7X_1261_MONOMER
   KEGG R01514

13. L-homoserine:NADP+ oxidoreductase, EC 1.1.1.3
   H(+) + L-aspartate 4-semialdehyde + NADPH ⇌ L-homoserine zwitterion + NADP(+)  (intracellular)
   Genes: TON_RS00180 [TON_0036] or MetaCyc_GC7X_37_MONOMER
   KEGG R01775

14. L-Homoserine:NAD+ oxidoreductase, EC 1.1.1.3
   H(+) + NADH(2-) + L-aspartate 4-semialdehyde ⇌ L-homoserine zwitterion + NAD(+)  (intracellular)
   Genes: TON_RS00180 [TON_0036]
   KEGG R01773

15. ATP:L-homoserine O-phosphotransferase, EC 2.7.1.39
   H(+) + O-phosphonato-L-homoserine(2-) + ADP ⇌ ATP + L-homoserine zwitterion  (intracellular)
   KEGG R01771

16. 3-Phospho-D-glycerate:NAD+ 2-oxidoreductase, EC 1.1.1.95
   H(+) + NADH(2-) + 3-phospho-hydroxypyruvate ⇌ 3-phospho-D-glycerate + NAD(+)  (intracellular)
   Genes: TON_RS02945 [TON_0569] or TON_RS07460 [TON_1463] or MetaCyc_GC7X_1508_MONOMER
   KEGG R01513

17. 2-Phospho-D-glycerate 2,3-phosphomutase, EC 5.4.2.1, 5.4.2.4
   3-phospho-D-glycerate ⇌ 2-phospho-D-glycerate  (intracellular)
   Genes: TON_RS02300 [TON_0442] or MetaCyc_GC7X_462_MONOMER
   KEGG R01518

18. L-threonine:NAD+ oxidoreductase, EC 1.1.1.103
   2 H(+) + NADH(2-) + L-2-amino-3-oxobutanoate ⇌ L-threonine zwitterion + NAD(+)  (intracellular)
   Genes: tdh [TON_0397] or MetaCyc_GC7X_417_MONOMER
   KEGG R01465

19. O-phospho-L-homoserine phosphate-lyase (adding water;L-threonine-forming), EC 4.2.3.1, 4.2.99.2
   O-phosphonato-L-homoserine(2-) + H2O ⇌ L-threonine zwitterion + phosphate  (intracellular)
   Genes: TON_RS00870 [TON_0166] or thrC [TON_1232] or thrC [TON_1428] or MetaCyc_GC7X_175_MONOMER or MetaCyc_GC7X_1265_MONOMER or MetaCyc_GC7X_1472_MONOMER
   KEGG R01466

20. L-serine hydro-lyase (adding homocysteine; L-cystathionine-forming), EC 4.2.1.22
   H2O + L-cystathionine dizwitterion ⇌ homocysteine zwitterion + L-serine  (intracellular)
   Genes: MetaCyc_GC7X_1033_MONOMER
   KEGG R01290

21. S-aminomethyldihydrolipoylprotein:(6S)-tetrahydrofolate aminomethyltransferase (ammonia-forming), EC 2.1.2.10
   NH4(+) + dihydrolipoylprotein + (6R)-5,10-methylenetetrahydrofolate ⇌ (6S)-5,6,7,8-tetrahydrofolate + S(8)-aminomethyldihydrolipoylprotein  (intracellular)
   Genes: gcvT [TON_1494] or glyA [TON_0821]
   KEGG R04125

22. L-cystathionine cysteine-lyase (deaminating; 2-oxobutanoate-forming), EC 4.4.1.1
   H2O + L-cystathionine dizwitterion ⇌ NH4(+) + 2-oxobutanoate + L-cysteine zwitterion  (intracellular)
   Genes: MetaCyc_GC7X_1033_MONOMER
   KEGG R01001

23. 3-Phosphoserine:2-oxoglutarate aminotransferase, EC 2.6.1.52
   2-oxoglutarate + O-phospho-L-serine ⇌ 3-phospho-hydroxypyruvate + L-glutamate  (intracellular)
   Genes: MetaCyc_GC7X_62_MONOMER
   KEGG R04173

Subsystem: Glycine, serine and threonine metabolism